One subsystem of 1121102.3 (emmamglass/ProbioticsAndWomensHealth), a genome-scale metabolic model of Campylobacter ureolyticus DSM 20703: 5 reactions and 6 genes.
The model file names no subsystems; reactions are grouped by the subsystem or pathway that their identifiers have in BiGG, VMH, KEGG or MetaCyc, so a group may be only a fragment of its pathway.
Identifiers like ful:C4N20_04100 are KEGG genes, often of other species, which seem to stand in for this genome's matching genes.

- D-Mannose1-phosphate + GTP => PPi + GDP-mannose in the cytosol. Mannose-1-Phosphate Guanylyltransferase (EC 2.7.7.13), encoded by ful:C4N20_04100.
- D-Allose 6-phosphate <=> Allulose 6-phosphate in the cytosol. D-Allose-6-Phosphate Aldose-Ketose-Isomerase (EC 5.3.1.-), encoded by pcay:FRD00_24375 or cure:CUREO_1187.
- D-fructose-1-phosphate <=> Glycerone-phosphate + D-Glyceraldehyde in the cytosol. D-Fructose 1-phosphate D-glyceraldehyde-3-phosphate-lyase (EC 4.1.2.13), encoded by cure:CUREO_1156.
- L-Fuculose1-phosphate <=> L-Lactaldehyde + Glycerone-phosphate in the cytosol. L-Fuculose-1-Phosphate Lactaldehyde-Lyase (EC 4.1.2.17), encoded by cure:CUREO_1080.
- D-Mannose1-phosphate <=> D-mannose-6-phosphate in the cytosol. D-Mannose 6-phosphate 1,6-phosphomutase (EC 5.4.2.8), encoded by cure:CUREO_0708.

Subsystem: Fructose and mannose metabolism